Folate biosynthesis in Gardnerella vaginalis
Subsystem of 2702.524 (emmamglass/bacterialvaginosis_interactions), a genome-scale metabolic model of Gardnerella vaginalis. It holds 8 reactions and 5 genes.
The model file names no subsystems; reactions are grouped by the subsystem or pathway that their identifiers have in BiGG, VMH, KEGG or MetaCyc, so a group may be only a fragment of its pathway.
The model names genes by KEGG entries, such as ful:C4N20_06915. These are probably homologs, not this organism's own genes.

reaction | equation | compartment | EC | gene rule | PMID
Gtp 8,9-Hydrolase | H2O + GTP => Formamidopyrimidine nucleoside triphosphate + H+ | cytosol | 3.5.4.16 | ful:C4N20_06915 | -
Formamidopyrimidine Nucleoside Triphosphate Amidohydrolase | H2O + Formamidopyrimidine nucleoside triphosphate <=> 2,5-Diaminopyrimidine nucleoside triphosphate + Formate + H+ | cytosol | 3.5.4.16 | ful:C4N20_06915 | -
2,5-Diaminopyrimidine Nucleoside Triphosphate Mutase | 2,5-Diaminopyrimidine nucleoside triphosphate <=> 2,5-Diamino-6-(5'-triphosphoryl-3',4'-trihydroxy-2'-oxopentyl)- amino-4-oxopyrimidine | cytosol | 3.5.4.16 | ful:C4N20_06915 | -
2-Amino-4-Hydroxy-6-(Erythro-1,2,3-Trihydroxypropyl) Dihydropteridine Triphosphate Hydrolase | 2,5-Diamino-6-(5'-triphosphoryl-3',4'-trihydroxy-2'-oxopentyl)- amino-4-oxopyrimidine => 7,8-Dihydroneopterin 3'-triphosphate + H2O | cytosol | 3.5.4.16 | ful:C4N20_06915 | -
Aminodeoxychorismate Synthase | L-Glutamine + Chorismate <=> ADC + L-Glutamate | cytosol | 2.6.1.85 | rha:RHA1_ro06665 or hco:LOKO_02855 | -
7,8-dihydrofolate synthetase | Dihydropteroate + ATP + L-Glutamate => ADP + Phosphate + H+ + Dihydrofolate | cytosol | 6.3.2.12, 6.3.2.17 | gvg:HMPREF0421_21186 | -
Dihydroneopterin Aldolase | Dihydroneopterin <=> Glycolaldehyde + 6-hydroxymethyl dihydropterin | cytosol | 4.1.2.25 | gvg:HMPREF0421_20443 | -
2-amino-4-hydroxy-6-hydroxymethyldihydropteridine diphosphokinase | 6-hydroxymethyl dihydropterin + ATP <=> 2-Amino-4-hydroxy-6-hydroxymethyl-7-8-dihydropteridinediphosphate + AMP + 2 H+ | cytosol | 2.7.6.3 | gvg:HMPREF0421_20443 | -